# Phosphatidylethanolamine Biosynthesis PE(18:3(9Z,12Z,15Z)/18:1(9Z)) (SMP0015352, PW016224)

Organism: Homo sapiens
Category: Metabolite Pathway / Metabolic

## Summary
Phosphatidylethanolamines (PE) are a class of phospholipids that incorporate a phosphoric acid headgroup into a diacylglycerol backbone. They are the second most abundant phospholipid in eukaryotic cell membranes, and contrary to phosphatidylcholine, it is concentrated with phosphatidylserine in the cell membrane's inner leaflet. In Homo sapiens, there exist two phosphatidylethanolamine biosynthesis pathways. In the visualization, all enzymes that are dark green in colour are membrane-localized. The first pathway synthesizes phosphatidylethanolamine from ethanolamine via the Kennedy pathway. First, the cytosol-localized enzyme choline/ethanolamine kinase catalyzes the conversion of choline into phosphocholine. Second, choline-phosphate cytidylyltransferase, localized to the endoplasmic reticulum membrane, catalyzes the conversion of phosphocholine to CDP-choline. Last, choline/ethanolaminephosphotransferase catalyzes phosphatidylcholine biosynthesis from CDP-choline. It requires either magnesium or manganese ions as cofactors. Phosphatidylethanolamine is also synthesized from phosphatidylserine at the mitochondrial inner membrane by phosphatidylserine decarboxylase. Phosphatidylserine, itself, is synthesized using a base-exchange reaction with phosphatidylcholine. This reaction is catalyzed by phosphatidylserine synthase which is located in the endoplasmic reticulum membrane.

## Steps
1. L-Serine + PC(18:3(9Z,12Z,15Z)/18:1(9Z)) => Choline + PS(18:3(9Z,12Z,15Z)/18:1(9Z)); catalyst: Phosphatidylserine synthase 1 (PTDSS1); EC 2.7.8.-
2. PS(18:3(9Z,12Z,15Z)/18:1(9Z)) => Carbon dioxide + PE(18:3(9Z,12Z,15Z)/18:1(9Z)); catalyst: Phosphatidylserine decarboxylase proenzyme (PISD)
3. Ethanolamine + Adenosine triphosphate => Adenosine diphosphate + Hydrogen Ion + O-Phosphoethanolamine; catalyst: Choline kinase alpha (CHKA); EC 2.7.1.82
4. Cytidine triphosphate + O-Phosphoethanolamine => CDP-Ethanolamine + Pyrophosphate; catalyst: Ethanolamine-phosphate cytidylyltransferase (PCYT2); EC 2.7.7.14
5. CDP-Ethanolamine + DG(18:3(9Z,12Z,15Z)/18:1(9Z)/0:0) => Cytidine monophosphate + PE(18:3(9Z,12Z,15Z)/18:1(9Z)); catalyst: Choline/ethanolaminephosphotransferase 1 (CEPT1)

## Linked pathways
Phosphatidylcholine Biosynthesis via PC(18:3(9Z,12Z,15Z)/18:1(9Z))

## Proteins
Phosphatidylserine synthase 1 (PTDSS1, P48651); Phosphatidylserine decarboxylase proenzyme (PISD, Q9UG56); Ethanolamine-phosphate cytidylyltransferase (PCYT2, Q99447); Choline/ethanolaminephosphotransferase 1 (CEPT1, Q9Y6K0); Choline kinase alpha (CHKA, P35790)

## Metabolites
Adenosine diphosphate; Adenosine triphosphate; CDP-Ethanolamine; Carbon dioxide; Choline; Cytidine monophosphate; Cytidine triphosphate; DG(18:3(9Z,12Z,15Z)/18:1(9Z)/0:0); Ethanolamine; Hydrogen Ion; L-Serine; O-Phosphoethanolamine; PC(18:3(9Z,12Z,15Z)/18:1(9Z)); PE(18:3(9Z,12Z,15Z)/18:1(9Z)); PS(18:3(9Z,12Z,15Z)/18:1(9Z)); Pyrophosphate

## References
PMID 22791820, PMID 10893425, PMID 19915674, PMID 1618328, PMID 16554811, PMID 15489334, PMID 9083101, PMID 14702039